One subsystem of Model Exported from COBRA Toolbox (Sami990/Methanogens), a genome-scale metabolic model of an organism or community that the file does not name: 3 reactions.

1. ATP:nicotinamide-nucleotide adenylyltransferase, EC 2.7.7.1, 2.7.7.18
   ATP; Adenosine 5'-triphosphate + Nicotinamide D-ribonucleotide; NMN; Nicotinamide mononucleotide; Nicotinamide ribonucleotide; Nicotinamide nucleotide; beta-Nicotinamide D-ribonucleotide; beta-Nicotinamide ribonucleotide; beta-Nicotinamide mononucleotide <=> NAD+; NAD; Nicotinamide adenine dinucleotide; DPN; Diphosphopyridine nucleotide; Nadide; beta-NAD+ + Diphosphate; Diphosphoric acid; Pyrophosphate; Pyrophosphoric acid; PPi  (cytoplasm)

2. nicotinamide ribonucleotide phosphohydrolase, EC 3.1.3.5, 3.1.3.-
   H2O; Water + Nicotinamide D-ribonucleotide; NMN; Nicotinamide mononucleotide; Nicotinamide ribonucleotide; Nicotinamide nucleotide; beta-Nicotinamide D-ribonucleotide; beta-Nicotinamide ribonucleotide; beta-Nicotinamide mononucleotide <=> Orthophosphate; Phosphate; Phosphoric acid; Orthophosphoric acid + Nicotinamide-beta-riboside; N-Ribosylnicotinamide; 1-(beta-D-Ribofuranosyl)nicotinamide  (cytoplasm)

3. nicotinate D-ribonucleotide phosphohydrolase, EC 3.1.3.5, 3.1.3.-
   H2O; Water + Nicotinate D-ribonucleotide; beta-Nicotinate D-ribonucleotide; Nicotinate ribonucleotide; Nicotinic acid ribonucleotide <=> Orthophosphate; Phosphate; Phosphoric acid; Orthophosphoric acid + Nicotinate D-ribonucleoside; beta-D-Ribosylnicotinate  (cytoplasm)

Subsystem: Nicotinate and nicotinamide metabolism; rn01100 Metabolic pathways